One subsystem of AGORA2 Cutibacterium acnes HL002PA2, a genome-scale metabolic model of Cutibacterium acnes HL002PA2, version 2.01: 11 reactions and 6 genes.

- N-Acetyl-D-galactosaminyl-1,4-beta-N-acetylneuraminyl-2,3-alpha-D- galactosyl-1,4-beta-D-glucosylceramide + H2O ⇌ N-acetylneuraminate + GA2 in the cytosol. N-Acetyl-D-galactosaminyl-(N-acetylneuraminyl)-D-galactosyl-D-glucosylceramide Hydrolase, encoded by HMPREF9614_RS12710.
- beta-D-Galactosyl-1,4-beta-D-glucosylceramide + N-acetylneuraminate ⇌ alpha-N-acetylneuraminosyl-(2->3)-beta-D-galactosyl-(1->4)-beta-D-glucosylceramide(1-) + H2O in the cytosol. (N-Acetylneuraminyl)-D-galactosyl-D-glucosylceramide hydrolase, encoded by HMPREF9614_RS12710.
- beta-D-Galactosyl-1,4-beta-D-glucosylceramide + H2O ⇌ D-Galactose + D-glucosyl-N-acylsphingosine in the cytosol. beta-D-Galactosyl-1,4-beta-D-glucosylceramide galactohydrolase, encoded by WP_002516535.1 or HMPREF9614_RS05080.
- beta-D-Galactosyl-1,4-beta-D-glucosylceramide + H2O ⇌ beta D-Galactose + D-glucosyl-N-acylsphingosine in the cytosol. beta-D-Galactosyl-1,4-beta-D-glucosylceramide galactohydrolase, encoded by HMPREF9614_RS05080 or WP_002516535.1.
- ceramide 1-phosphate(2-) + H2O → N-acylsphingosine + phosphate in the cytosol. Phosphatidate Phosphatase (EC 3.1.3.4), encoded by WP_032497236.1.
- H2O + sphingosine 1-phosphate(1-) → phosphate + sphingosine(1+) in the cytosol. Phosphatidate Phosphatase (EC 3.1.3.4), encoded by WP_032497236.1.
- H2O + sphingomyelin betaine → choline phosphate(1-) + N-acylsphingosine + H+ in the cytosol. Sphingomyelin Phosphodiesterase (EC 3.1.4.12), encoded by HMPREF9614_RS04295.
- Phosphodimethylethanolamine + S-Adenosyl-L-methionine ⇌ S-Adenosyl-L-homocysteine + choline phosphate(1-) in the cytosol. S-Adenosyl-L-Methionine:Phosphodimethylethanolamine N-Methyltransferase (EC 2.1.1.103), encoded by WP_002515085.1.
- N-methylethanolaminium phosphate(1-) + S-Adenosyl-L-methionine ⇌ Phosphodimethylethanolamine + S-Adenosyl-L-homocysteine + 2 H+ in the cytosol. S-Adenosyl-L-Methionine:Methylethanolamine Phosphate N-Methyltransferase (EC 2.1.1.103), encoded by WP_002515085.1.
- N-acetylneuraminosyl-D-galactosyl-N-acetyl-D-galactosaminyl-(N-acetylneuraminosyl)-D-galactosyl-D-glucosylceramide dianion + H2O → N-acetylneuraminate + ganglioside GM1 in the cytosol. Sialidase, Cytosol (Neu2), encoded by HMPREF9614_RS12710.
- H2O + (2S,3R)-2-azaniumyl-3-hydroxyoctadecyl phosphate → phosphate + sphinganine(1+) in the cytosol. 3-Sn-Phosphatidate Phosphohydrolase Sphingolipid Metabolism (EC 3.1.3.4), encoded by WP_032497236.1.

Subsystem: Sphingolipid metabolism